Cardiolipin Biosynthesis CL(14:0/22:1(9Z)/14:0/22:1(11Z)) (SMP0008463, PW009321)

Organism: Saccharomyces cerevisiae
Category: Metabolic

Summary
The biosynthesis of cardiolipin (CL) begins in the endoplasmic reticulum. Glycerone phosphate interacts with an NADPH resulting in the release of NADP and glycerol 3-phosphate. Glycerol 3-phosphate reacts with glycerol-3-phosphate O-acyltransferase resulting in the release of 1-acyl-sn-glycerol 3-phosphate (lysophosphatidic acid or LysoPA). The resulting compound reacts with an acyl-CoA via lysophosphatidate acyltransferase, resulting in the release of a phosphatidic acid (PA or 1,2-diacyl-sn-glycerol 3-phosphate). Phosphatidic acid is transported to the mitochondrial outer membrane. Once in, it gets transported into the mitochondrial inner membrane. The phosphatidic acid reacts with cytidine triphosphate through a phosphatidate cytidyltransferase resulting in the release of a CDP-diacylglycerol (CDP-DG). The resulting compound reacts with a glycerol 3-phosphate through a CDP-diacylglycerol-glycerol-3-phosphate 3-phosphatidyltransferase resulting in the release of cytidine monophosphate and phosphatidylglycerophosphate (PGP). PGP reacts with phosphatidylglycerophosphatase GEP4 resulting in the release of phosphatidylglycerol (PG). PG reacts with a CDP-DG through a cardiolipin synthase resulting in the release of CL and cytidine monophosphate. Cardiolipin remodelling begins with the removal of an acyl chain to form 1-monolysocardiolipin (1-MLCL) via the lipase Cld1p. This is followed by the enzyme Taz1p transferring an acyl chain from a phospholipid (e.g. phosphatidylcholine) to reform cardiolipin.

Reactions and transport
1. Hydrogen Ion + Glycerone phosphate + NADPH => NADP + Glycerol 3-phosphate
2. (2E)-Hexadecenoyl-CoA + Glycerol 3-phosphate => Coenzyme A + 1-palmitoylglycerol 3-phosphate; catalyst: Glycerol-3-phosphate O-acyltransferase (GPT2, SCT1)
3. Palmityl-CoA + 1-palmitoylglycerol 3-phosphate => Coenzyme A + PA(14:0/22:1(9Z)); catalyst: oleoyl-CoA: lysophosphatidate acyltransferase (LOA1, ALE1, TGL4, SLC1, TGL5)
4. Transport: PA(14:0/22:1(9Z)) [Endoplasmic Reticulum] => PA(14:0/22:1(9Z)) [Mitochondrial Outer Membrane]; transporter: ERMES COMPLEX (MMM1, MDM12, MDM10, MDM34)
5. Transport: PA(14:0/22:1(9Z)) [Mitochondrial Outer Membrane] => PA(14:0/22:1(9Z)) [Inner Membrane]; transporter: Ups1/Mdm35p heterodimer (UPS1, MDM35)
6. PA(14:0/22:1(9Z)) + Cytidine triphosphate + Hydrogen Ion => Pyrophosphate + CDP-DG(14:0/22:1(9Z)); catalyst: Phosphatidate cytidylyltransferase (CDS1, TAM41); EC 2.7.7.41
7. CDP-DG(14:0/22:1(9Z)) + Glycerol 3-phosphate => Cytidine monophosphate + PGP(14:0/22:1(9Z)) + Hydrogen Ion; catalyst: CDP-diacylglycerol--glycerol-3-phosphate 3-phosphatidyltransferase (PGS1); EC 2.7.8.5
8. Water + PGP(14:0/22:1(9Z)) => PG(14:0/22:1(9Z)) + Phosphate; catalyst: Phosphatidylglycerophosphatase GEP4, mitochondrial (GEP4); EC 3.1.3.27
9. PG(14:0/22:1(9Z)) + CDP-DG(16:0/16:0) => Cytidine monophosphate + Hydrogen Ion + CL(14:0/22:1(9Z)/14:0/22:1(11Z)); catalyst: Cardiolipin synthase (CMP-forming) (CRD1); EC 2.7.8.41
10. CL(14:0/22:1(9Z)/14:0/22:1(11Z)) => CL(14:0/22:1(9Z)/14:0/22:1(11Z)) (the change is not specified)
11. CL(14:0/22:1(9Z)/14:0/22:1(11Z)) => 1-MLCL(0:0/16:0/16:0/16:0); catalyst: lipase Cldp1 (CENPK1137D_3078)
12. 1-MLCL(0:0/16:0/16:0/16:0) => 2-MLCL(16:0/16:0/16:0/0:0)
13. 2-MLCL(16:0/16:0/16:0/0:0) => 2-MLCL(16:0/16:0/16:0/0:0) (the change is not specified)
14. 2-MLCL(16:0/16:0/16:0/0:0) => CL(14:0/22:1(9Z)/14:0/22:1(11Z)); catalyst: transacylase Taz1p (CENPK1137D_1833)

Proteins
Glycerol-3-phosphate O-acyltransferase 2 (GPT2, P36148); Glycerol-3-phosphate O-acyltransferase 1 (SCT1, P32784); acyl-CoA:lyso-phospholipid acyltransferase (ALE1, Q08548); Probable 1-acyl-sn-glycerol-3-phosphate acyltransferase (SLC1, P33333); Lipase 4 (TGL4, P36165); Lysophosphatidic acid:oleoyl-CoA acyltransferase 1 (LOA1, Q06508); Lipase 5 (TGL5, Q12043); CDP-diacylglycerol--glycerol-3-phosphate 3-phosphatidyltransferase (PGS1, P25578); Phosphatidate cytidylyltransferase, mitochondrial (TAM41, P53230); Phosphatidylglycerophosphatase GEP4, mitochondrial (GEP4, P38812); Protein UPS1, mitochondrial (UPS1, Q05776); Mitochondrial distribution and morphology protein 34 (MDM34, P53083); Phosphatidate cytidylyltransferase (CDS1, P38221); Mitochondrial distribution and morphology protein 35 (MDM35, O60200); Maintenance of mitochondrial morphology protein 1 (MMM1, P41800); Mitochondrial distribution and morphology protein 10 (MDM10, P18409); Mitochondrial distribution and morphology protein 12 (MDM12, Q92328); Cardiolipin synthase (CMP-forming) (CRD1, Q07560); lipase Cldp1 (CENPK1137D_3078, N1P9W4); transacylase Taz1p (CENPK1137D_1833, N1NWI7)

Metabolites
(2E)-Hexadecenoyl-CoA; 1-MLCL(0:0/16:0/16:0/16:0); 1-palmitoylglycerol 3-phosphate; 2-MLCL(16:0/16:0/16:0/0:0); CDP-DG(14:0/22:1(9Z)); CDP-DG(16:0/16:0); CL(14:0/22:1(9Z)/14:0/22:1(11Z)); Coenzyme A; Cytidine monophosphate; Cytidine triphosphate; Glycerol 3-phosphate; Glycerone phosphate; Hydrogen Ion; NADP; NADPH; PA(14:0/22:1(9Z)); PG(14:0/22:1(9Z)); PGP(14:0/22:1(9Z)); Palmityl-CoA; Phosphate; Pyrophosphate; Water